761_or_mb1_mdr_rdr_dp_mb2_lib_bz_fix (JorgeAEP/JorgeEspejel_MasterThesis): Glyoxylate and dicarboxylate metabolism
Organism: an organism or community that the file does not name
7 reactions and 17 genes.
The model file names no subsystems; reactions are grouped by the subsystem or pathway that their identifiers have in BiGG, VMH, KEGG or MetaCyc, so a group may be only a fragment of its pathway.

1. 2-dehydro-3-deoxy-phosphogluconate aldolase, EC 4.1.3.16, 4.1.3.42
   4 Hydroxy 2 oxoglutarate <=> Glyoxylate + Pyruvate  (cytosol)
   Genes: CMKDEE_00754

2. Glyoxylate oxidase
   Glyoxylate + H2O + NAD+ => 2 H+ + NADH + Oxalate  (cytosol)
   Genes: CMKDEE_00686

3. Serine-glyoxilate aminotransferase, EC 2.6.1.45
   Glyoxylate + L-Serine <=> Glycine + Hydroxypyruvate  (cytosol)
   Genes: CMKDEE_01070

4. Glycine oxidase, EC 1.4.3.19, 1.4.3.3
   Glycine + H2O + O2 => Glyoxylate + Hydrogen peroxide + Ammonium  (cytosol)
   Genes: CMKDEE_02538

5. Glycolate oxidase, EC 1.1.3.15
   Glycolate + O2 => Glyoxylate + Hydrogen peroxide  (cytosol)
   Genes: CMKDEE_01073 or CMKDEE_03365 or (CMKDEE_03269 and CMKDEE_03270 and CMKDEE_03271)

6. (3R)-3-Hydroxybutanoyl-CoA hydro-lyase, EC 4.2.1.55
   (R)-3-Hydroxybutyryl-CoA <=> Crotonoyl-CoA + H2O  (cytosol)
   Genes: CMKDEE_01399 or CMKDEE_01400 or CMKDEE_01984 or CMKDEE_02371 or CMKDEE_04041

7. Tartronate semialdehyde reductase (NADP)
   2-Hydroxy-3-oxopropanoate + H+ + NADPH => (R)-Glycerate + NADP+  (cytosol)
   Genes: CMKDEE_02983 or CMKDEE_03776 or CMKDEE_04792

Genes: CMKDEE_00754, CMKDEE_00686, CMKDEE_01073, CMKDEE_03365, CMKDEE_03269, CMKDEE_03270, CMKDEE_03271, CMKDEE_02538, CMKDEE_01399, CMKDEE_01400, CMKDEE_01984, CMKDEE_02371, CMKDEE_04041, CMKDEE_01070, CMKDEE_02983, CMKDEE_03776, CMKDEE_04792